Francisella tularensis subsp. novicida U112 SEED model (ModelSEED/ProjectNotebooks): KDO2-Lipid A biosynthesis
Organism: Francisella tularensis subsp. novicida U112
13 reactions and 14 genes.

1. (R)-3-Hydroxytetradecanoly-[acyl-carrier-protein]:UDP-N-acetyl- (rxn06729), EC 2.3.1.129
   UDP-N-acetylglucosamine + HMA → UDP-3-O-(beta-hydroxymyristoyl)-N-acetylglucosamine + ACP  (cytosol)
   Genes: peg.1449

2. UDP-3-O-acetylglucosamine deacetylase (rxn03146), EC 3.5.1.-
   H2O + UDP-3-O-(beta-hydroxymyristoyl)-N-acetylglucosamine ⇌ Acetate + UDP-3-O-(beta-hydroxymyristoyl)-D-glucosamine  (cytosol)
   Genes: peg.163

3. UDP-3-O-(3-hydroxymyristoyl)glucosamine acyltransferase (rxn06723), EC 2.3.1.-
   UDP-3-O-(beta-hydroxymyristoyl)-D-glucosamine + HMA → H+ + UDP-2,3-bis(3-hydroxytetradecanoyl)glucosamine + ACP  (cytosol)
   Genes: peg.1451 or peg.201

4. UDP-2,3-bis(3-hydroxytetradecanoyl)glucosamine diphosphatase (rxn03130), EC 3.6.1.-
   H2O + UDP-2,3-bis(3-hydroxytetradecanoyl)glucosamine → UMP + Lipid X  (cytosol)
   Genes: peg.520

5. UDP-2,3-bis(3-hydroxytetradecanoyl)-beta-D-glucosamine:2,3-bis-(3- (rxn03159), EC 2.4.1.182
   UDP-2,3-bis(3-hydroxytetradecanoyl)glucosamine + Lipid X ⇌ UDP + Lipid A disaccharide  (cytosol)
   Genes: peg.1448

6. ATP:2,3,2',3'-tetrakis(3-hydroxytetradecanoyl)-D-glucosaminyl-beta- (rxn03181), EC 2.7.1.130
   ATP + Lipid A disaccharide ⇌ ADP + Lipid IV(A)  (cytosol)
   Genes: peg.1570

7. 3-deoxy-D-manno-octulosonic acid transferase (rxn03182), EC 2.-.-.-
   CMP-KDO + Lipid IV(A) ⇌ CMP + KDO-lipid IV(A)  (cytosol)
   Genes: peg.1441

8. 3-deoxy-D-manno-octulosonic acid transferase (rxn03439), EC 2.-.-.-
   CMP-KDO + KDO-lipid IV(A) ⇌ CMP + kdo2-lipid iva  (cytosol)
   Genes: peg.1441

9. Endotoxin Synthesis (lauroyl transferase) (rxn06865), EC 2.3.1.-
   kdo2-lipid iva + Dodecanoyl-ACP → Lauroyl-KDO2-lipid IV(A) + ACP  (cytosol)
   Genes: peg.70 and peg.71

10. 2-Dehydro-3-deoxy-D-octonate-8-phosphate (rxn02331), EC 2.5.1.55
   H2O + Phosphoenolpyruvate + D-Arabinose5-phosphate → Phosphate + H+ + 3-Deoxy-D-manno-octulosonate8-phosphate  (cytosol)
   Genes: peg.604

11. 3-Deoxy-D-manno-octulosonate-8-phosphate 8-phosphohydrolase (rxn02404), EC 3.1.3.45
   H2O + 3-Deoxy-D-manno-octulosonate8-phosphate → Phosphate + H+ + KDO  (cytosol)
   Genes: peg.894

12. CTP:3-deoxy-D-manno-octulosonate cytidylyltransferase (rxn02405), EC 2.7.7.38
   CTP + KDO → PPi + CMP-KDO  (cytosol)
   Genes: peg.675

13. D-Arabinose-5-phosphate ketol-isomerase (rxn01117), EC 5.3.1.13
   D-Arabinose5-phosphate ⇌ D-Ribulose5-phosphate  (cytosol)
   Genes: peg.1204

Genes: peg.520, peg.1449, peg.70, peg.71, peg.1570, peg.604, peg.675, peg.1441, peg.894, peg.163, peg.1448, peg.1204, peg.1451, peg.201